Arginine and proline metabolism in Scheffersomyces stipitis (strain ATCC 58785 / CBS 6054 / NBRC 10063 / NRRL Y-11545)
Subsystem of Path2Models BMID000000141041, a genome-scale metabolic model of Scheffersomyces stipitis (strain ATCC 58785 / CBS 6054 / NBRC 10063 / NRRL Y-11545). It holds 47 reactions and 37 genes.
The model assigns no subsystems; reactions are grouped by the KEGG pathway of their KEGG reaction, so a group may be only a fragment of its pathway. Arrows are two-way because the pipeline did not curate directions.

- L-argininium(1+) + fumarate(2-) ⇌ (N(omega)-L-arginino)succinate(1-) in the intracellular. 2-(Nomega-L-arginino)succinate arginine-lyase (fumarate-forming) (EC 4.3.2.1), encoded by ARG4.
- H(+) + diphosphate(3-) + AMP + (N(omega)-L-arginino)succinate(1-) ⇌ L-citrulline zwitterion + ATP + L-aspartate(1-) in the intracellular. L-Citrulline:L-aspartate ligase (AMP-forming) (EC 6.3.4.5), encoded by ARG1.
- H(+) + L-citrulline zwitterion + phosphate ⇌ L-ornithinium(1+) + carbamoyl phosphate(2-) in the intracellular. Carbamoyl-phosphate:L-ornithine carbamoyltransferase (EC 2.1.3.3), encoded by ARG3.
- H2O + L-argininium(1+) ⇌ L-ornithinium(1+) + urea in the intracellular. L-Arginine amidinohydrolase (EC 3.5.3.1), encoded by CAR1.
- L-ornithinium(1+) + N-acetyl-L-glutamate(2-) ⇌ N(2)-acetyl-L-ornithine zwitterion + L-glutamate in the intracellular. N2-Acetyl-L-ornithine:L-glutamate N-acetyltransferase (EC 2.3.1.35), encoded by ECM42.
- 2-oxoglutarate + N(2)-acetyl-L-ornithine zwitterion ⇌ 2-acetamido-5-oxopentanoate + L-glutamate in the intracellular. N2-Acetyl-L-ornithine:2-oxoglutarate aminotransferase (EC 2.6.1.11), encoded by ARG8.
- H(+) + N-acetyl-L-gamma-glutamyl phosphate(3-) + NADPH ⇌ 2-acetamido-5-oxopentanoate + NADP(+) + phosphate in the intracellular. N-acetyl-L-glutamate-5-semialdehyde:NADP+ 5-oxidoreductase (phosphrylating) (EC 1.2.1.38), encoded by ARG5,6.
- H2O + NADP(+) + L-glutamate ⇌ H(+) + NH4(+) + 2-oxoglutarate + NADPH in the intracellular. L-Glutamate:NADP+ oxidoreductase (deaminating) (EC 1.4.1.13, 1.4.1.2, 1.4.1.3, 1.4.1.4), encoded by GDH3 or AAT22 or GDH2 or GLT1.
- H2O + NAD(+) + L-glutamate ⇌ H(+) + NADH(2-) + NH4(+) + 2-oxoglutarate in the intracellular. L-glutamate:NAD+ oxidoreductase (deaminating) (EC 1.4.1.2, 1.4.1.3, 1.4.1.4), encoded by GDH2 or GDH3 or AAT22 or GLT1.
- L-ornithinium(1+) + 2-oxoglutarate ⇌ L-glutamic 5-semialdehyde zwitterion + L-glutamate in the intracellular. L-Ornithine:2-oxo-acid aminotransferase (EC 2.6.1.13), encoded by CAR2.
- H2O + L-glutamic 5-semialdehyde zwitterion + NAD(+) ⇌ 2 H(+) + NADH(2-) + L-glutamate in the intracellular. L-Glutamate 5-semialdehyde:NAD+ oxidoreductase (EC 1.5.1.12), encoded by PUT2.
- H(+) + L-glutamine zwitterion + ADP + phosphate ⇌ NH4(+) + ATP + L-glutamate in the intracellular. L-Glutamate:ammonia ligase (ADP-forming) (EC 6.3.1.2), encoded by GLN1.
- 2 H2O + (S)-1-pyrroline-5-carboxylate + NAD(+) ⇌ H(+) + NADH(2-) + L-glutamate in the intracellular. (S)-1-pyrroline-5-carboxylate:NAD+ oxidoreductase (EC 1.5.1.-, 1.5.1.12), encoded by PUT2.
- 2 H2O + (S)-1-pyrroline-5-carboxylate + NADP(+) ⇌ H(+) + NADPH + L-glutamate in the intracellular. (S)-1-pyrroline-5-carboxylate:NADP+ oxidoreductase (EC 1.5.1.12), encoded by PUT2.
- H(+) + CoA + N-acetyl-L-glutamate(2-) ⇌ acetyl-CoA(4-) + L-glutamate in the intracellular. acetyl-CoA:L-glutamate N-acetyltransferase (EC 2.1.4.1, 2.3.1.1), encoded by ARG2 or ECM42.
- 2-oxoglutarate + 4-hydroxy-L-glutamate(1-) ⇌ L-glutamate + D-4-hydroxy-2-oxoglutarate in the intracellular. L-erythro-4-hydroxyglutamate:2-oxoglutarate aminotransferase (EC 2.6.1.1, 2.6.1.23), encoded by AAT22 or AAT21 or AAT1.
- 4-hydroxy-L-glutamate(1-) + oxaloacetate ⇌ D-4-hydroxy-2-oxoglutarate + D-aspartate(1-) in the intracellular. D-Aspartate:2-oxoglutarate aminotransferase (EC 2.6.1.21), encoded by AAT22 or AAT21 or AAT1.
- ATP + L-glutamate ⇌ L-gamma-glutamyl phosphate(2-) + ADP in the intracellular. ATP:L-glutamate 5-phosphotransferase (EC 2.7.2.11), encoded by PRO1.
- H(+) + L-gamma-glutamyl phosphate(2-) + NADPH ⇌ L-glutamic 5-semialdehyde zwitterion + NADP(+) + phosphate in the intracellular. L-glutamate-5-semialdehyde:NADP+ 5-oxidoreductase (phosphorylating) (EC 1.2.1.41), encoded by PRO2.
- 2 H(+) + (S)-1-pyrroline-5-carboxylate + NADPH ⇌ L-proline + NADP(+) in the intracellular. L-Proline:NADP+ 5-oxidoreductase (EC 1.5.1.2), encoded by PRO3 or PUT1.
- H(+) + H(+) + NADPH + 1-pyrroline-3-hydroxy-5-carboxylate ⇌ NADP(+) + trans-4-hydroxy-L-proline zwitterion in the intracellular. trans-4-Hydroxy-L-proline:NADP+ 5-oxidoreductase (EC 1.5.1.12, 1.5.1.2), encoded by PRO3.
- H(+) + H(+) + NADH(2-) + 1-pyrroline-3-hydroxy-5-carboxylate ⇌ NAD(+) + trans-4-hydroxy-L-proline zwitterion in the intracellular. trans-4-Hydroxy-L-proline:NAD+ 5-oxidoreductase (EC 1.5.1.12, 1.5.1.2), encoded by PRO3.
- H(+) + FADH2 + 1-pyrroline-3-hydroxy-5-carboxylate ⇌ trans-4-hydroxy-L-proline zwitterion + FAD in the intracellular. trans-4-Hydroxy-L-proline:(acceptor) oxidoreductase (EC 1.5.-.-, 1.5.1.12, 1.5.99.8), encoded by PRO3.
- H(+) + H(+) + NADH(2-) + (S)-1-pyrroline-5-carboxylate ⇌ L-proline + NAD(+) in the intracellular. L-Proline:NAD+ 5-oxidoreductase (EC 1.5.1.2, 1.5.99.8), encoded by PRO3 or PUT1.
- 2 H2O + NAD(+) + 1-pyrroline-3-hydroxy-5-carboxylate ⇌ H(+) + NADH(2-) + 4-hydroxy-L-glutamate(1-) in the intracellular. L-1-Pyrroline-3-hydroxy-5-carboxylate:NAD+ oxidoreductase (EC 1.5.1.-, 1.5.1.12), encoded by PUT2.
- 2 H2O + NADP(+) + 1-pyrroline-3-hydroxy-5-carboxylate ⇌ H(+) + 4-hydroxy-L-glutamate(1-) + NADPH in the intracellular. L-1-Pyrroline-3-hydroxy-5-carboxylate:NADP+ oxidoreductase (EC 1.5.1.12), encoded by PUT2.
- H2O + L-4-hydroxyglutamate semialdehyde + NAD(+) ⇌ 2 H(+) + NADH(2-) + 4-hydroxy-L-glutamate(1-) in the intracellular. L-erythro-4-Hydroxyglutamate:NAD+ oxidoreductase (EC 1.5.1.12, 1.5.99.8), encoded by PUT2 or PUT1.
- H2O + 4-ammoniobutanal + NAD(+) ⇌ 2 H(+) + NADH(2-) + 4-aminobutanoate in the intracellular. 4-aminobutanal:NAD+ 1-oxidoreductase (EC 1.2.1.-, 1.2.1.19, 1.2.1.3), encoded by ALD7 or ALD5.
- H2O + 4-ammoniobutanal + NADP(+) ⇌ 2 H(+) + 4-aminobutanoate + NADPH in the intracellular. 4-Aminobutyraldehyde:NAD+ oxidoreductase (EC 1.2.1.3), encoded by ALD7 or ALD5.
- 2 H(+) + NADH(2-) + 4-acetamidobutanoate ⇌ 4-acetamidobutanal + H2O + NAD(+) in the intracellular. N4-Acetylaminobutanal:NAD+ oxidoreductase (EC 1.2.1.3), encoded by ALD7 or ALD5.
- H(+) + AH2 + (S)-1-pyrroline-5-carboxylate ⇌ L-proline + an oxidized electron acceptor in the intracellular. L-proline:(acceptor) oxidoreductase (EC 1.5.99.8), encoded by PUT1 or PRO3.
- H2O + a peptide ⇌ L-proline + a peptide in the intracellular. R00135 (EC 3.4.11.5), encoded by PAP2.
- H2O + L-glutamine zwitterion ⇌ NH4(+) + L-glutamate in the intracellular. L-Glutamine amidohydrolase (EC 1.4.1.13, 1.4.7.1, 3.5.1.2, 3.5.1.38, 4.3.3.6, 6.3.5.4, 6.3.5.5), encoded by GLN1.
- H2O + 4-guanidiniumylbutanamide(1+) ⇌ 4-guanidinobutanoic acid zwitterion + NH4(+) in the intracellular. 4-Guanidinobutanamide amidohydrolase (EC 3.5.1.4), encoded by AMI1 or AMD2 or AMD4 or AMD3.
- 3 H(+) + urea-1-carboxylate + H2O ⇌ 2 CO(2) + 2 NH4(+) in the intracellular. urea-1-carboxylate amidohydrolase (EC 3.5.1.54), encoded by DUR1,2.
- H(+) + S-adenosyl-L-methionine ⇌ CO(2) + S-adenosylmethioninaminium in the intracellular. S-adenosyl-L-methionine carboxy-lyase [(5-deoxy-5-adenosyl)(3-aminopropyl)methylsulfonium-forming] (EC 4.1.1.50), encoded by SPE2.
- H(+) + spermidine(3+) + 5'-S-methyl-5'-thioadenosine ⇌ putrescine + S-adenosylmethioninaminium in the intracellular. S-adenosylmethioninamine:putrescine 3-aminopropyltransferase (EC 2.5.1.16), encoded by SPE3.
- H(+) + 5'-S-methyl-5'-thioadenosine + spermine(4+) ⇌ spermidine(3+) + S-adenosylmethioninaminium in the intracellular. S-adenosylmethioninamine:spermidine 3-aminopropyltransferase (EC 2.5.1.16, 2.5.1.22), encoded by SPE3.
- H2O + agmatinium(2+) ⇌ urea + putrescine in the intracellular. Agmatine amidinohydrolase (EC 3.5.3.11), encoded by SPB2 or AFP99.
- H(+) + L-ornithinium(1+) ⇌ putrescine + CO(2) in the intracellular. L-ornithine carboxy-lyase (putrescine-forming) (EC 4.1.1.17), encoded by SPE1.
- H(+) + urea-1-carboxylate + ADP + phosphate ⇌ urea + ATP + bicarbonate in the intracellular. Urea:carbon-dioxide ligase (ADP-forming) (EC 6.3.4.6), encoded by DUR1,2.
- H(+) + creatinine + H2O ⇌ NH4(+) + N-methylhydantoin in the intracellular. Creatinine iminohydrolase (EC 3.5.4.1, 3.5.4.21), encoded by FCA1.
- H2O + N(2)-acetyl-L-ornithine zwitterion ⇌ L-ornithinium(1+) + acetate in the intracellular. N2-Acetyl-L-ornithine amidohydrolase (EC 3.5.1.14, 3.5.1.16), encoded by ECM42.
- H(+) + S-adenosyl-L-homocysteine + creatine zwitterion ⇌ S-adenosyl-L-methionine + guanidinoacetic acid zwitterion in the intracellular. S-Adenosyl-L-methionine:guanidinoacetate N-methyltransferase (EC 2.1.1.2), encoded by RMT2.
- ATP + N-acetyl-L-glutamate(2-) ⇌ N-acetyl-L-gamma-glutamyl phosphate(3-) + ADP in the intracellular. ATP:N-acetyl-L-glutamate 5-phosphotransferase (EC 2.7.2.8), encoded by ARG5,6.
- H(+) + hydrogen peroxide + 1-pyrroline-2-carboxylate ⇌ dioxygen + D-proline zwitterion in the intracellular. D-Proline:oxygen oxidoreductase (EC 1.4.3.3), encoded by DAO1.
- H(+) + 4-hydroxy-1-pyrroline-2-carboxylate + hydrogen peroxide ⇌ cis-4-hydroxy-D-proline zwitterion + dioxygen in the intracellular. cis-4-Hydroxy-D-proline:oxygen oxidoreductase (deaminating) (EC 1.4.3.3), encoded by DAO1.

Genes: ARG1, ARG4, GDH2, GDH3, AAT22, GLT1, GLN1, PUT2, RMT2, SPE3, SPE2, ARG3, CAR1, ARG2, ECM42, ARG5,6, ARG8, CAR2, PRO3, PUT1, PAP2, DAO1, AAT21, AAT1, AMI1, AMD2, AMD4, AMD3, SPB2, AFP99, SPE1, PRO1, PRO2, ALD7, ALD5, DUR1,2, FCA1